# Proteasome - Arthrobacter sp. PAMC25284
KEGG pathway artc03050
Organism: Arthrobacter sp. PAMC25284 (Prokaryotes > Bacteria > Actinomycetota > Arthrobacter)
The steps and any description are KEGG's general ones. This genome's genes are matched to them by orthology.
Only part of this genome's gene assignments is listed here.
Class: Genetic Information Processing > Folding, sorting and degradation

## Genes
prcA (KY499_02860): proteasome alpha subunit [K03432; EC 3.4.25.1]
prcB (KY499_02855): proteasome beta subunit [K03433; EC 3.4.25.1]
arc (KY499_02840): proteasome-associated ATPase [K13527]
